Triacylglycerol metabolism TG(10:0/15:0/18:1(9Z)) (PW007636)

Organism: Saccharomyces cerevisiae S288C
Source: YMDB

Proteins:
Diacylglycerol O-acyltransferase 1 (DGA1, YOR245C, Q08650); Probable 1-acyl-sn-glycerol-3-phosphate acyltransferase (SLC1, YDL052C, P33333); Glycerol-3-phosphate O-acyltransferase 1 (GPT1, YBL011W, P32784); Glycerol-3-phosphate O-acyltransferase 2 (GPT2, YKR067W, P36148); Lysophospholipid acyltransferase (ALE1, YOR175C, Q08548); CTP-dependent diacylglycerol kinase 1 (DGK1, YOR311C, Q12382); Sterol esterase TGL1 (TGL1, YKL140W, P34163); Lipase 2 (TGL2, YDR058C, P54857); Lipase 3 (TGL3, YMR313C, P40308); Lipase 5 (TGL5, YOR081C, Q12043); Lipase 4 (TGL4, YKR089C, P36165); Monoglyceride lipase (YJU3, YKL094W, P28321); Phosphatidic acid phosphohydrolase 1 (PAH1, YMR165C, P32567); Lysophosphatidic acid:oleoyl-CoA acyltransferase 1 (LOA1, YPR139C, Q06508)

Metabolites:
Coenzyme A; CDP; Palmitic acid; Glycerol 3-phosphate; Cytidine triphosphate; Glycerol; cerotic acid; hydron; water; phosphate; PA(16:0/16:1(9Z)); DG(10:0/18:1(9Z)/0:0); LPA(10:0/0:0); MG(15:0/0:0/0:0); PA(10:0/18:1(9Z)); TG(10:0/15:0/18:1(9Z))

Reactions of these enzymes among the pathway's metabolites:
1. DG(10:0/18:1(9Z)/0:0) + Cytidine triphosphate => PA(10:0/18:1(9Z)) + Hydrogen Ion + CDP; enzyme: CTP-dependent diacylglycerol kinase 1 (DGK1)
2. PA(10:0/18:1(9Z)) + Water => DG(10:0/18:1(9Z)/0:0) + Phosphate; enzyme: Phosphatidic acid phosphohydrolase 1 (PAH1)
3. DG(10:0/18:1(9Z)/0:0) + water => hydron + Palmitic acid + MG(15:0/0:0/0:0); enzyme: Lipase 3 (TGL3)
4. MG(15:0/0:0/0:0) + water => Palmitic acid + hydron + Glycerol; enzyme: Monoglyceride lipase (YJU3)